One subsystem of AGORA2 Salmonella enterica subsp enterica serovar Tennessee str CDC07 0191, a genome-scale metabolic model of Salmonella enterica subsp enterica serovar Tennessee str CDC07 0191, version 2.01: 3 reactions and 6 genes.

- 2 H+ + 2 superoxide -> Hydrogen peroxide + O2 in the cytosol. Superoxide Dismutase (EC 1.15.1.1), encoded by Z027_RS0122855 or Z027_RS0113085 or Z027_RS0113040.
- Hydrogen peroxide + Reduced thioredoxin -> 2 H2O + Oxidized thioredoxin in the cytosol. hydrogen peroxide reductase (thioredoxin) (EC 1.11.1.7), encoded by Z027_RS0123550.
- 2 Hydrogen peroxide -> 2 H2O + O2 in the cytosol. Hydrogen-Peroxide:Hydrogen-Peroxide Oxidoreductase Ec:1.11.1.6, encoded by Z027_RS0122595 or Z027_RS0113660.

Subsystem: ROS detoxification